ModelinRefCondition_sqdg184_6_9_12_15_c (bgoli/cbmpy-dev): Pentose phosphate pathway
Organism: an organism or community that the file does not name
12 reactions.
The model file names no subsystems; reactions are grouped by the subsystem or pathway that their identifiers have in BiGG, VMH, KEGG or MetaCyc, so a group may be only a fragment of its pathway.

- D-Glucose 6-phosphate + Nicotinamide adenine dinucleotide phosphate => H+ + Nicotinamide adenine dinucleotide phosphate - reduced + 6-phospho-D-glucono-1,5-lactone in the cytosol. beta-D-Glucose-6-phosphate_NADP+ 1-oxoreductase (EC 1.1.1.363, 1.1.1.49), no gene assigned.
- H2O + 6-phospho-D-glucono-1,5-lactone => H+ + 6-Phospho-D-gluconate in the cytosol. 6-phosphogluconolactonase (EC 3.1.1.31), no gene assigned.
- Nicotinamide adenine dinucleotide phosphate + 6-Phospho-D-gluconate => CO2 + Nicotinamide adenine dinucleotide phosphate - reduced + D-Ribulose 5-phosphate in the cytosol. phosphogluconate dehydrogenase (EC 1.1.1.351, 1.1.1.44), no gene assigned.
- alpha-D-Ribose 5-phosphate <=> D-Ribulose 5-phosphate in the cytosol. ribose-5-phosphate isomerase (EC 5.3.1.6), no gene assigned.
- D-Ribulose 5-phosphate <=> D-Xylulose 5-phosphate in the cytosol. ribulose 5-phosphate 3-epimerase (EC 5.1.3.1), no gene assigned.
- alpha-D-Ribose 5-phosphate + D-Xylulose 5-phosphate <=> Glyceraldehyde 3-phosphate + Sedoheptulose 7-phosphate in the cytosol. transketolase (EC 2.2.1.1), no gene assigned.
- Glyceraldehyde 3-phosphate + Sedoheptulose 7-phosphate <=> D-Erythrose 4-phosphate + D-Fructose 6-phosphate in the cytosol. transaldolase (EC 2.2.1.2), no gene assigned.
- Sedoheptulose 1,7-bisphosphate <=> D-Erythrose 4-phosphate + Dihydroxyacetone phosphate in the cytosol. Sedoheptulose 1,7-bisphosphate D-glyceraldehyde-3-phosphate-lyase (EC 4.1.2, 4.1.2.13), no gene assigned.
- D-Erythrose 4-phosphate + D-Xylulose 5-phosphate <=> Glyceraldehyde 3-phosphate + D-Fructose 6-phosphate in the cytosol. transketolase(2) (EC 2.2.1.1), no gene assigned.
- ATP + Sedoheptulose 7-phosphate => ADP + H+ + Sedoheptulose 1,7-bisphosphate in the cytosol. phosphofructokinase (s7p) (EC 2.7.1, 2.7.1.11), no gene assigned.
- H2O + Sedoheptulose 1,7-bisphosphate => Phosphate + Sedoheptulose 7-phosphate in the cytosol. sedoheptulose-bisphosphatase (EC 3.1.3.11, 3.1.3.37), no gene assigned.
- D-Glucose 6-phosphate + Nicotinamide adenine dinucleotide phosphate => H+ + Nicotinamide adenine dinucleotide phosphate - reduced + 6-phospho-D-glucono-1,5-lactone in the cytosol. glucose 6-phosphate dehydrogenase, no gene assigned.